Cardiolipin Biosynthesis CL(14:1(9Z)/18:0/20:4(8Z,11Z,14Z,17Z)/22:0) (SMP0097439, PW098462)

Organism: Drosophila melanogaster
Category: Metabolite Pathway / Metabolic

Description:
Cardiolipin (CL) is an important component of the inner mitochondrial membrane where it constitutes about 20% of the total lipid composition. It is essential for the optimal function of numerous enzymes that are involved in mitochondrial energy metabolism (Wikipedia). Cardiolipin biosynthesis occurs mainly in the mitochondria, but there also exists an alternative synthesis route for CDP-diacylglycerol that takes place in the endoplasmic reticulum. This second route may supplement this pathway. All membrane-localized enzymes are coloured dark green in the image. First, dihydroxyacetone phosphate (or glycerone phosphate) from glycolysis is used by the cytosolic enzyme glycerol-3-phosphate dehydrogenase [NAD(+)] to synthesize sn-glycerol 3-phosphate. Second, the mitochondrial outer membrane enzyme glycerol-3-phosphate acyltransferase esterifies an acyl-group to the sn-1 position of sn-glycerol 3-phosphate to form 1-acyl-sn-glycerol 3-phosphate (lysophosphatidic acid or LPA). Third, the enzyme 1-acyl-sn-glycerol-3-phosphate acyltransferase converts LPA into phosphatidic acid (PA or 1,2-diacyl-sn-glycerol 3-phosphate) by esterifying an acyl-group to the sn-2 position of the glycerol backbone. PA is then transferred to the inner mitochondrial membrane to continue cardiolipin synthesis. Fourth, magnesium-dependent phosphatidate cytidylyltransferase catalyzes the conversion of PA into CDP-diacylglycerol. Fifth, CDP-diacylglycerol--glycerol-3-phosphate 3-phosphatidyltransferase synthesizes phosphatidylglycerophosphate (PGP). Sixth, phosphatidylglycerophosphatase and protein-tyrosine phosphatase dephosphorylates PGP to form phosphatidylglycerol (PG). Last, cardiolipin synthase catalyzes the synthesis of cardiolipin by transferring a phosphatidyl group from a second CDP-diacylglycerol to PG. It requires a divalent metal cation cofactor.

Reactions:
1. NADH + Dihydroxyacetone phosphate + Hydrogen Ion => NAD + Glycerol 3-phosphate; enzyme: Glycerol-3-phosphate dehydrogenase [NAD(+)], cytoplasmic (Gpdh)
2. Myristoleoyl-CoA + Glycerol 3-phosphate => Coenzyme A + LPA(14:1(9Z)/0:0); enzyme: BcDNA.GH07066 (mino)
3. Stearoyl-CoA + LPA(14:1(9Z)/0:0) => Coenzyme A + PA(14:1(9Z)/18:0); enzyme: 1-acyl-sn-glycerol-3-phosphate acyltransferase (Agpat1)
4. Transport: PA(14:1(9Z)/18:0) [Mitochondrial Outer Membrane] => PA(14:1(9Z)/18:0) [Mitochondrial Inner Membrane]
5. Cytidine triphosphate + PA(14:1(9Z)/18:0) => CDP-DG(14:1(9Z)/18:0) + Pyrophosphate; enzyme: Phosphatidate cytidylyltransferase (CdsA-RA); EC 2.7.7.41
6. CDP-DG(14:1(9Z)/18:0) + Glycerol 3-phosphate => Cytidine monophosphate + PGP(14:1(9Z)/18:0); enzyme: CDP-diacylglycerol--glycerol-3-phosphate 3-phosphatidyltransferase (PL D); EC 2.7.8.5
7. PGP(14:1(9Z)/18:0) + Water => PG(14:1(9Z)/18:0) + Phosphate; enzyme: Phosphatidylglycerophosphatase and protein-tyrosine phosphatase 1 (PTPMT1)
8. PG(14:1(9Z)/18:0) + CDP-DG(20:4(8Z,11Z,14Z,17Z)/22:0) => Cytidine monophosphate + CL(14:1(9Z)/18:0/20:4(8Z,11Z,14Z,17Z)/22:0); enzyme: Probable cardiolipin synthase (CMP-forming) (CLS)

Linked pathways:
Glycolysis via Dihydroxyacetone phosphate

Proteins:
Phosphatidate cytidylyltransferase (CdsA-RA, B6IDT4); BcDNA.GH07066 (mino, Q9Y137); 1-acyl-sn-glycerol-3-phosphate acyltransferase (Agpat1, Q9VYJ4); Glycerol-3-phosphate dehydrogenase [NAD(+)], cytoplasmic (Gpdh, Q9VML0); CDP-diacylglycerol--glycerol-3-phosphate 3-phosphatidyltransferase (PL D, Q9VE36); Phosphatidylglycerophosphatase and protein-tyrosine phosphatase 1 (PTPMT1, Q9VCI6); Probable cardiolipin synthase (CMP-forming) (CLS, Q9VBN4)

Metabolites:
CDP-DG(14:1(9Z)/18:0); CDP-DG(20:4(8Z,11Z,14Z,17Z)/22:0); CL(14:1(9Z)/18:0/20:4(8Z,11Z,14Z,17Z)/22:0); Coenzyme A; Cytidine monophosphate; Cytidine triphosphate; Dihydroxyacetone phosphate; Glycerol 3-phosphate; Hydrogen Ion; LPA(14:1(9Z)/0:0); Myristoleoyl-CoA; NAD; NADH; PA(14:1(9Z)/18:0); PG(14:1(9Z)/18:0); PGP(14:1(9Z)/18:0); Phosphate; Pyrophosphate; Stearoyl-CoA; Water

References:
PMID 21676256, PMID 22409430, PMID 21985965, PMID 10731132, PMID 12537568, PMID 12537572